One subsystem of Path2Models BMID000000141348, a genome-scale metabolic model of Stenotrophomonas maltophilia (strain K279a): 31 reactions and 33 genes.
The model assigns no subsystems; reactions are grouped by the KEGG pathway of their KEGG reaction, so a group may be only a fragment of its pathway. Arrows are two-way because the pipeline did not curate directions.

1. succinyl-CoA:acetoacetate CoA-transferase, EC 2.8.3.5
   acetoacetate + succinyl-CoA(5-) <-> acetoacetyl-CoA(4-) + succinate(2-)  (intracellular)
   Genes: Smlt0655 or Smlt0656
   KEGG R00410

2. Acetyl-CoA:acetyl-CoA C-acetyltransferase, EC 2.3.1.16, 2.3.1.9
   CoA + acetoacetyl-CoA(4-) <-> 2 acetyl-CoA(4-)  (intracellular)
   Genes: Smlt0164 or Smlt3525
   KEGG R00238

3. (S)-3-hydroxy-3-methylglutaryl-CoA acetoacetate-lyase (acetyl-CoA-forming), EC 4.1.3.4
   acetoacetate + acetyl-CoA(4-) <-> (3S)-3-hydroxy-3-methylglutaryl-CoA(5-)  (intracellular)
   Genes: Smlt2207 or MetaCyc_GJE8_2146_MONOMER
   KEGG R01360

4. (S)-3-Hydroxy-3-methylglutaryl-CoA hydro-lyase (trans-3-methylglutaconyl-CoA-forming), EC 4.2.1.18
   H2O + 3-methylglutaconyl-CoA <-> (3S)-3-hydroxy-3-methylglutaryl-CoA(5-)  (intracellular)
   Genes: Smlt2209
   KEGG R02085

5. acetyl-CoA:propanoyl-CoA 2-C-acetyltransferase, EC 2.3.1.16, 2.3.1.9
   CoA + 2-methylacetoacetyl-CoA(4-) <-> acetyl-CoA(4-) + propionyl-CoA(4-)  (intracellular)
   Genes: Smlt2051
   KEGG R00927

6. (S)-Methylmalonate semialdehyde:NAD+ oxidoreductase (CoA-propanoylating), EC 1.2.1.27
   CoA + NAD(+) + (S)-methylmalonate semialdehyde <-> NADH(2-) + CO(2) + propionyl-CoA(4-)  (intracellular)
   Genes: Smlt0264
   KEGG R00935

7. R07603, EC 1.2.4.4
   2 H(+) + (S)-3-methyl-2-oxovalerate + Thiamine diphosphate <-> CO(2) + 2-Methyl-1-hydroxybutyl-TPP  (intracellular)
   Genes: Smlt3207 or Smlt3199 or Smlt4120
   KEGG R07603

8. R07604, EC 1.2.4.4
   H(+) + [Dihydrolipoyllysine-residue (2-methylpropanoyl)transferase] S-(2-methylbutanoyl)dihydrolipoyllysine + Thiamine diphosphate <-> 2-Methyl-1-hydroxybutyl-TPP + Enzyme N6-(lipoyl)lysine  (intracellular)
   Genes: Smlt3207 or Smlt3199 or Smlt4120
   KEGG R07604

9. enzyme N6-(dihydrolipoyl)lysine:NAD+ oxidoreductase, EC 1.8.1.4
   H(+) + NADH(2-) + Enzyme N6-(lipoyl)lysine <-> dihydrolipoylprotein + NAD(+)  (intracellular)
   Genes: Smlt3199 or Smlt4120 or Smlt3197 or Smlt3198 or Smlt3207 or Smlt0490 or Smlt1748 or Smlt4121 or Smlt4338 or Smlt4339 or Smlt4341
   KEGG R07618

10. (S)-2-methylbutanoyl-CoA:enzyme N6-(dihydrolipoyl)lysine S-(2-methylbutanoyl)transferase, EC 2.3.1.168
   dihydrolipoylprotein + 2-methylbutanoyl-CoA <-> CoA + [Dihydrolipoyllysine-residue (2-methylpropanoyl)transferase] S-(2-methylbutanoyl)dihydrolipoyllysine  (intracellular)
   Genes: Smlt3199 or Smlt3207 or Smlt4120
   KEGG R03174

11. (3R)-beta-leucine:NAD+ oxidoreductase(deaminating), EC 1.4.1.9
   H2O + (3R)-beta-leucine zwitterion + NAD(+) <-> H(+) + NADH(2-) + NH4(+) + 3-oxo-4-methylpentanoate  (intracellular)
   Genes: Smlt3523
   KEGG R03960

12. L-leucine:NAD+ oxidoreductase (deaminating), EC 1.4.1.9
   H(+) + NADH(2-) + NH4(+) + 4-methyl-2-oxopentanoate <-> L-leucine zwitterion + H2O + NAD(+)  (intracellular)
   Genes: Smlt3523 or Smlt0860
   KEGG R01088

13. L-Leucine:2-oxoglutarate aminotransferase, EC 2.6.1.42, 2.6.1.6, 2.6.1.67
   4-methyl-2-oxopentanoate + L-glutamate <-> L-leucine zwitterion + 2-oxoglutarate  (intracellular)
   Genes: Smlt0860 or Smlt3523 or MetaCyc_GJE8_831_MONOMER
   KEGG R01090

14. L-Valine:2-oxoglutarate aminotransferase, EC 2.6.1.42, 2.6.1.6
   3-methyl-2-oxobutanoate + L-glutamate <-> L-valine zwitterion + 2-oxoglutarate  (intracellular)
   Genes: Smlt0860 or Smlt3523 or Smlt3957 or MetaCyc_GJE8_831_MONOMER
   KEGG R01214

15. L-Isoleucine:2-oxoglutarate aminotransferase, EC 2.6.1.42, 2.6.1.67
   2-oxoglutarate + L-isoleucine zwitterion <-> (S)-3-methyl-2-oxovalerate + L-glutamate  (intracellular)
   Genes: Smlt0860 or Smlt3523 or MetaCyc_GJE8_831_MONOMER
   KEGG R02199

16. L-Isoleucine:oxygen oxidoreductase (deaminating), EC 1.4.3.2
   H2O + L-isoleucine zwitterion + dioxygen <-> NH4(+) + hydrogen peroxide + (S)-3-methyl-2-oxovalerate  (intracellular)
   Genes: Smlt0860
   KEGG R02197

17. L-Valine:NAD+ oxidoreductase(deaminating), EC 1.4.1.23, 1.4.1.9
   H(+) + NADH(2-) + NH4(+) + 3-methyl-2-oxobutanoate <-> L-valine zwitterion + H2O + NAD(+)  (intracellular)
   Genes: Smlt3523 or Smlt0860 or Smlt3957
   KEGG R01434

18. 3-Hydroxy-2-methylpropanoate:NAD+ oxidoreductase, EC 1.1.1.31, 1.1.1.35
   3-hydroxy-2-isobutyrate + NAD(+) <-> H(+) + NADH(2-) + (S)-methylmalonate semialdehyde  (intracellular)
   Genes: Smlt3556 or Smlt0268 or MetaCyc_GJE8_253_MONOMER
   KEGG R05066

19. (S)-Methylmalonate semialdehyde:NAD+ oxidoreductase, EC 1.2.1.3
   H2O + NAD(+) + (S)-methylmalonate semialdehyde <-> 2 H(+) + NADH(2-) + methylmalonate(2-)  (intracellular)
   Genes: Smlt2132
   KEGG R03869

20. (2S,3S)-3-hydroxy-2-methylbutanoyl-CoA:NAD+ oxidoreductase, EC 1.1.1.178, 1.1.1.35
   H(+) + NADH(2-) + 2-methylacetoacetyl-CoA(4-) <-> (2S,3S)-3-hydroxy-2-methylbutanoyl-CoA(4-) + NAD(+)  (intracellular)
   Genes: Smlt3556
   KEGG R04203

21. (2S,3S)-3-Hydroxy-2-methylbutanoyl-CoA hydro-liase, EC 4.2.1.17
   H2O + 2-methylbut-2-enoyl-CoA <-> (2S,3S)-3-hydroxy-2-methylbutanoyl-CoA(4-)  (intracellular)
   Genes: Smlt3556
   KEGG R04204

22. L-Alanine:3-oxopropanoate aminotransferase, EC 2.6.1.18
   L-alanine zwitterion + (S)-methylmalonate semialdehyde <-> (S)-3-aminoisobutyric acid zwitterion + pyruvate  (intracellular)
   Genes: Smlt1570
   KEGG R04187

23. L-3-amino-isobutanoate:2-oxoglutarate aminotransferase, EC 2.6.1.22
   2-oxoglutarate + (S)-3-aminoisobutyric acid zwitterion <-> L-glutamate + (S)-methylmalonate semialdehyde  (intracellular)
   Genes: MetaCyc_GJE8_3749_MONOMER
   KEGG R04188

24. R07600, EC 1.2.4.4
   H(+) + [Dihydrolipoyllysine-residue (2-methylpropanoyl)transferase] S-(2-methylpropanoyl)dihydrolipoyllysine + Thiamine diphosphate <-> 2-Methyl-1-hydroxypropyl-TPP + Enzyme N6-(lipoyl)lysine  (intracellular)
   Genes: Smlt3207
   KEGG R07600

25. R07599, EC 1.2.4.4
   2 H(+) + 3-methyl-2-oxobutanoate + Thiamine diphosphate <-> CO(2) + 2-Methyl-1-hydroxypropyl-TPP  (intracellular)
   Genes: Smlt3207
   KEGG R07599

26. R07601, EC 1.2.4.4
   2 H(+) + 4-methyl-2-oxopentanoate + Thiamine diphosphate <-> CO(2) + 3-Methyl-1-hydroxybutyl-TPP  (intracellular)
   Genes: Smlt3207
   KEGG R07601

27. R07602, EC 1.2.4.4
   H(+) + [Dihydrolipoyllysine-residue (2-methylpropanoyl)transferase] S-(3-methylbutanoyl)dihydrolipoyllysine + Thiamine diphosphate <-> 3-Methyl-1-hydroxybutyl-TPP + Enzyme N6-(lipoyl)lysine  (intracellular)
   Genes: Smlt3207
   KEGG R07602

28. 3-Methylcrotonoyl-CoA:carbon-dioxide ligase (ADP-forming), EC 6.4.1.4
   H(+) + ADP + phosphate + 3-methylglutaconyl-CoA <-> ATP + 3-methylbut-2-enoyl-CoA + bicarbonate  (intracellular)
   Genes: Smlt0237 or Smlt0238
   KEGG R04138

29. 3-Hydroxyisopentyl-CoA hydro-lyase, EC 4.2.1.17
   H2O + 3-methylbut-2-enoyl-CoA <-> 3-hydroxyisovaleryl-CoA  (intracellular)
   Genes: Smlt3556
   KEGG R04137

30. 3-methylbutanoyl-CoA:(acceptor) 2,3-oxidoreductase, EC 1.3.8.4, 1.3.8.7, 1.3.99.10, 1.3.99.3
   H(+) + isovaleryl-CoA + FAD <-> H(+) + FADH2 + 3-methylbut-2-enoyl-CoA  (intracellular)
   Genes: Smlt0239
   KEGG R04095

31. (S)-3-Hydroxyisobutyryl-CoA hydro-lyase, EC 4.2.1.17
   H2O + methacrylyl-CoA <-> (S)-3-hydroxyisobutyryl-CoA  (intracellular)
   Genes: Smlt3556
   KEGG R04224

Genes: Smlt3199, Smlt4120, Smlt3197, Smlt3198, Smlt3207, Smlt0490, Smlt1748, Smlt4121, Smlt4338, Smlt4339, Smlt4341, Smlt0164, Smlt3525, Smlt2207, MetaCyc_GJE8_2146_MONOMER, Smlt0655, Smlt0656, Smlt3523, Smlt2209, Smlt0237, Smlt0238, Smlt3556, Smlt0239, Smlt0860, Smlt3957, MetaCyc_GJE8_831_MONOMER, Smlt2051, Smlt0268, MetaCyc_GJE8_253_MONOMER, Smlt2132, Smlt0264, Smlt1570, MetaCyc_GJE8_3749_MONOMER

Subsystem: Valine, leucine and isoleucine degradation